AGORA2 Bacillus cereus NC7401: Methane metabolism
Organism: Bacillus cereus NC7401
5 reactions and 4 genes.

1. alpha,beta-Dihydroxyethyl-TPP:formaldehyde glycolaldehydetransferase (FALDGAT)
   alpha,beta-Dihydroxyethyl-ThDP + formaldehyde <-> glycerone + H+ + Thiamine diphosphate  (cytosol)
   Genes: WP_000366459.1

2. D-Xylulose-5-phosphate:formaldehyde glycolaldehydetransferase (X5PGAT)
   formaldehyde + D-xylulose 5-phosphate(2-) <-> glycerone + Glyceraldehyde 3-phosphate  (cytosol)
   Genes: WP_000366459.1

3. formaldehyde dehydrogenase (FALDH2), EC 1.1.1, 1.1.1.284
   hydroxymethylglutathione + NAD+ <-> S-formylglutathionate(1-) + H+ + NADH  (cytosol)
   Genes: BCN_RS28275

4. S-(hydroxymethyl)glutathione:NADP+ oxidoreductase (SHMGTyOX), EC 1.1.1.284
   S-(hydroxymethyl)glutathione(1-) + NADP+ <-> S-formylglutathionate(1-) + H+ + NADPH  (cytosol)
   Genes: WP_000649061.1 or BCN_RS28275

5. 5,10-Methylenetetrahydromethanopterin: NADP+ Oxidoreductase (MTHMOR)
   5,10-Methylenetetrahydromethanopterin + NADP+ <-> 5,10-Methenyl-5,6,7,8-tetrahydromethanopterin + NADPH  (cytosol)
   Genes: WP_000259550.1

Genes: WP_000366459.1, BCN_RS28275, WP_000259550.1, WP_000649061.1